One subsystem of AGORA2 Salmonella enterica subsp enterica serovar Agona str 10 A 05, a genome-scale metabolic model of Salmonella enterica subsp enterica serovar Agona str 10 A 05, version 2.01: 10 reactions and 21 genes.

- 2-Dehydro-3-deoxy-D-galactonate 6-phosphate <=> Glyceraldehyde 3-phosphate + Pyruvate in the cytosol. 2-dehydro-3-deoxy-6-phosphogalactonate aldolase (EC 4.1.2.21), encoded by SA10_RS14855.
- 6-Phospho-D-galactose <=> D-Tagatose 6-phosphate in the cytosol. galactose-6-phosphate isomerase (EC 5.3.1.26), encoded by WP_000151705.1 or SA10_RS11430.
- Galactitol 1-phosphate + NAD+ <=> H+ + NADH + D-Tagatose 6-phosphate in the cytosol. Galactitol-1-phosphate dehydrogenase (EC 1.1.1.251), encoded by (WP_000844173.1 or SA10_RS12660 or WP_000866539.1 or SA10_RS12650 or SA10_RS15095 or WP_000869376.1) or (WP_000844173.1 or SA10_RS12650 or WP_000866539.1 or SA10_RS12660 or WP_000869376.1 or SA10_RS15095).
- ATP + D-Galactose => ADP + D-galactopyranose 1-phosphate + H+ in the cytosol. Galactokinase (EC 2.7.1.6), encoded by SA10_RS25400 or WP_001049357.1.
- D-galactopyranose 1-phosphate + H+ + UTP <=> Diphosphate + UDP-D-galactose(2-) in the cytosol. Galactose-1-Phosphate Uridylyltransferase (EC 2.7.7.10, 2.7.7.64), encoded by WP_000187473.1 or SA10_RS25395.
- UDPglucose <=> UDP-D-galactose(2-) in the cytosol. UDPglucose 4-Epimerase (EC 5.1.3.2), encoded by WP_001265467.1 or SA10_RS21870 or SA10_RS25390.
- D-galactopyranose 1-phosphate + UDPglucose <=> D-Glucose 1-phosphate + UDP-D-galactose(2-) in the cytosol. UDPglucose-Hexose-1-Phosphate Uridylyltransferase (EC 2.7.7.12), no gene assigned.
- D-Glucose 1-phosphate + H+ + UTP <=> Diphosphate + UDPglucose in the cytosol. UTP-Glucose-1-Phosphate Uridylyltransferase (EC 2.7.7.9), encoded by WP_000981469.1 or WP_000729450.1 or SA10_RS21825 or SA10_RS17160.
- Galactitol 1-phosphate + NAD+ <=> L-Tagatose 6-phosphate + NADH in the cytosol. galactitol-1-phosphate:NAD+ oxidoreductase, encoded by SA10_RS12660 or WP_000866539.1 or SA10_RS12650 or SA10_RS15095 or WP_000869376.1 or WP_000844173.1.
- 1,4-Lactone + H2O <=> 4-Hydroxyacid + H+ in the cytosol. 1,4-Lactone hydroxyacylhydrolase, encoded by WP_000560527.1.

Genes: SA10_RS14855, WP_000151705.1, SA10_RS11430, SA10_RS25400, WP_001049357.1, WP_000187473.1, SA10_RS25395, WP_000981469.1, WP_000729450.1, SA10_RS21825, SA10_RS17160, WP_000844173.1, SA10_RS12660, WP_000866539.1, SA10_RS12650, SA10_RS15095, WP_000869376.1, WP_000560527.1, WP_001265467.1, SA10_RS21870, SA10_RS25390

Subsystem: Galactose metabolism